A KEGG organism pathway
Organism: Streptomyces sp. FR-008 (Prokaryotes > Bacteria > Actinomycetota > Streptomyces)
Projected from a reference pathway through KEGG orthologs, so not all of it need apply to this organism.
Only part of this genome's gene assignments is listed here.

## Interactions and regulation (reference wiring, genes placed by orthology)
- SFR_6338 [ptsI] activates SFR_1363 [ptsH] by phosphorylation.
- SFR_1363 [ptsH] activates SFR_6339 [crr], SFR_2299 [nagE] and SFR_0613 [ulaA] by phosphorylation.
- SFR_6339 [crr] is linked to D-Glucose 6-phosphate (relation type not given).
- SFR_2299 [nagE] is linked to N-Acetyl-D-glucosamine 6-phosphate (relation type not given).
- SFR_6339 [crr] is linked to Maltose 6'-phosphate/D-Glucose 6-phosphate (relation type not given).
- SFR_6339 [crr] is linked to Arbutin 6-phosphate/Salicin 6-phosphate/6-Phospho-beta-D-glucosyl-(1,4)-D-glucose (relation type not given).
- SFR_6339 [crr] is linked to N-Acetylmuramic acid 6-phosphate (relation type not given).
- SFR_6339 [crr] is linked to alpha,alpha'-Trehalose 6-phosphate (relation type not given).
- SFR_0613 [ulaA] is linked to L-Ascorbate 6-phosphate (relation type not given).
- D-Glucose is linked to SFR_6339 [crr] (relation type not given).
- N-Acetyl-D-glucosamine is linked to SFR_2299 [nagE] (relation type not given).
- Maltose/D-Glucose is linked to SFR_6339 [crr] (relation type not given).
- Arbutin/Salicin/Cellobiose is linked to SFR_6339 [crr] (relation type not given).
- alpha,alpha-Trehalose is linked to SFR_6339 [crr] (relation type not given).
- N-Acetylmuramate is linked to SFR_6339 [crr] (relation type not given).
- Ascorbate is linked to SFR_0613 [ulaA] (relation type not given).

## Genes
- SFR_6339: sugar PTS system EIIA component [K02777; EC 2.7.1.-]
- SFR_1363: phosphocarrier protein HPr [K02784]
- SFR_2299: N-acetylglucosamine PTS system EIICBA or EIICB component [K02804; EC 2.7.1.193]
- SFR_0613: ascorbate PTS system EIIC component [K03475]
- SFR_6338: phosphoenolpyruvate-protein phosphotransferase (PTS system enzyme I) [K08483; EC 2.7.3.9]

This pathway is Phosphotransferase system (PTS) - Streptomyces sp. FR-008.
KEGG pathway stfr02060
Class: Environmental Information Processing > Membrane transport
